Membrane Lipid metabolism in an organism or community that the file does not name
Subsystem of Model Exported from COBRA Toolbox (felipeg210303/Bacillus_GEMs_Paper), a genome-scale metabolic model of an organism or community that the file does not name. It holds 22 reactions.

1. 3-ketoacyl-CoA thiolase
   3-Oxododecanoyl-CoA + Coenzyme A -> Acetyl-CoA + Decanoyl-CoA (n-C10:0CoA)  (cytoplasm)

2. Beta-ketoacyl-ACP synthase (2), EC 2.3.1.180
   Acetyl-CoA + H+ + Malonyl-[acyl-carrier protein] -> Acetoacetyl-ACP + CO2 + Coenzyme A  (cytoplasm)

3. Acetyl-CoA acyltransferase (hexadecanoyl-CoA), (r)
   3-Oxooctadecanoyl-CoA + Coenzyme A <-> Acetyl-CoA + Palmitoyl-CoA (n-C16:0CoA)  (cytoplasm)

4. Acyl-CoA dehydrogenase (hexadecanoyl-CoA), EC 1.3.3.6, 1.3.8.7, 1.3.8.8
   Flavin adenine dinucleotide oxidized + Palmitoyl-CoA (n-C16:0CoA) <-> Flavin adenine dinucleotide reduced + Trans-Hexadec-2-enoyl-CoA  (cytoplasm)

5. Acyl-CoA dehydrogenase (decanoyl-CoA), EC 1.3.99.3
   Decanoyl-CoA (n-C10:0CoA) + Flavin adenine dinucleotide oxidized <-> Trans-Dec-2-enoyl-CoA + Flavin adenine dinucleotide reduced  (cytoplasm)

6. 3-ketoacyl-CoA thiolase
   3-Oxohexanoyl-CoA + Coenzyme A -> Acetyl-CoA + Butanoyl-CoA  (cytoplasm)

7. Acyl-CoA dehydrogenase (butanoyl-CoA), EC 1.3.3.6, 1.3.8.1, 1.3.8.7
   Butanoyl-CoA + Flavin adenine dinucleotide oxidized -> Crotonoyl-CoA + Flavin adenine dinucleotide reduced  (cytoplasm)

8. Acyl-CoA dehydrogenase (butanoyl-CoA)
   Crotonoyl-CoA + Flavin adenine dinucleotide reduced -> Butanoyl-CoA + Flavin adenine dinucleotide oxidized  (cytoplasm)

9. 3-hydroxyacyl-CoA dehydratase (3-hydroxybutanoyl-CoA), EC 4.2.1.150, 4.2.1.17, 4.2.1.55
   (S)-3-Hydroxybutanoyl-CoA <-> Crotonoyl-CoA + H2O  (cytoplasm)

10. 3-ketoacyl-CoA thiolase
   3-Oxohexadecanoyl-CoA + Coenzyme A -> Acetyl-CoA + Tetradecanoyl-CoA (n-C14:0CoA)  (cytoplasm)

11. Acyl-CoA dehydrogenase (tetradecanoyl-CoA), EC 1.3.3.6, 1.3.8.7, 1.3.8.8
   Flavin adenine dinucleotide oxidized + Tetradecanoyl-CoA (n-C14:0CoA) <-> Flavin adenine dinucleotide reduced + Trans-Tetradec-2-enoyl-CoA  (cytoplasm)

12. 3-ketoacyl-CoA thiolase
   3-Oxodecanoyl-CoA + Coenzyme A -> Acetyl-CoA + Octanoyl-CoA (n-C8:0CoA)  (cytoplasm)

13. Acyl-CoA dehydrogenase (octanoyl-CoA), EC 1.3.3.6, 1.3.8.7, 1.3.8.8
   Flavin adenine dinucleotide oxidized + Octanoyl-CoA (n-C8:0CoA) <-> Flavin adenine dinucleotide reduced + Trans-Oct-2-enoyl-CoA  (cytoplasm)

14. 3-ketoacyl-CoA thiolase, EC 2.3.1.9
   Acetoacetyl-CoA + Coenzyme A -> 2 Acetyl-CoA  (cytoplasm)

15. Beta-ketoacyl-ACP synthase, EC 2.3.1.-, 2.3.1.179, 2.3.1.180
   Acetyl-ACP + H+ + Malonyl-[acyl-carrier protein] -> Acyl carrier protein + Acetoacetyl-ACP + CO2  (cytoplasm)

16. 3-ketoacyl-CoA thiolase
   3-Oxotetradecanoyl-CoA + Coenzyme A -> Acetyl-CoA + Dodecanoyl-CoA (n-C12:0CoA)  (cytoplasm)

17. Acyl-CoA dehydrogenase (dodecanoyl-CoA), EC 1.3.3.6, 1.3.8.7, 1.3.8.8
   Dodecanoyl-CoA (n-C12:0CoA) + Flavin adenine dinucleotide oxidized <-> Trans-Dodec-2-enoyl-CoA + Flavin adenine dinucleotide reduced  (cytoplasm)

18. 3-hydroxyacyl-CoA dehydratase (3-hydroxydodecanoyl-CoA), EC 4.2.1.17, 4.2.1.74
   (S)-3-Hydroxydodecanoyl-CoA <-> Trans-Dodec-2-enoyl-CoA + H2O  (cytoplasm)

19. 3-ketoacyl-CoA thiolase
   3-Oxooctanoyl-CoA + Coenzyme A -> Acetyl-CoA + Hexanoyl-CoA (n-C6:0CoA)  (cytoplasm)

20. Acyl-CoA dehydrogenase (hexanoyl-CoA), EC 1.3.99.3
   Flavin adenine dinucleotide oxidized + Hexanoyl-CoA (n-C6:0CoA) <-> Flavin adenine dinucleotide reduced + Trans-Hex-2-enoyl-CoA  (cytoplasm)

21. Acyl-CoA dehydrogenase (octadecanoyl-CoA)
   Flavin adenine dinucleotide oxidized + Stearoyl-CoA (n-C18:0CoA) <-> Flavin adenine dinucleotide reduced + Trans-Octadec-2-enoyl-CoA  (cytoplasm)

22. 3-hydroxyacyl-CoA dehydratase (3-hydroxyoctadecanoyl-CoA), EC 4.2.1.134, 4.2.1.17
   (S)-3-Hydroxyoctadecanoyl-CoA <-> H2O + Trans-Octadec-2-enoyl-CoA  (cytoplasm)